469616.30 (emmamglass/Bacterial_Pathogens_GENRE_Database): Inositol phosphate metabolism
Organism: Fusobacterium mortiferum ATCC 9817
4 reactions and 2 genes.
The model file names no subsystems; reactions are grouped by the subsystem or pathway that their identifiers have in BiGG, VMH, KEGG or MetaCyc, so a group may be only a fragment of its pathway.
Identifiers like fmo:C4N19_07540 are KEGG genes, often of other species, which seem to stand in for this genome's matching genes.

1. Inositol-1,3,4,5-Tetrakisphosphate 3-Phosphatase, EC 3.1.3.62
   Inositol 1,3,4,5-tetrakisphosphate + H2O <=> Ins(1,4,5)P3 + Phosphate  (cytosol)
   Genes: fmo:C4N19_07540

2. scyllo-inositol:NADP+ oxidoreductase, EC 1.1.1.-, 1.1.1.371
   scyllo-Inositol + NADP <=> 2-Inosose + NADPH + H+  (cytosol)
   Genes: fmo:C4N19_10240

3. CDPdiacylglycerol:myo-inositol 3-phosphatidyltransferase, EC 2.7.8.11
   L-Inositol + CDP-diacylglycerol <=> 1-Phosphatidyl-myo-inositol + CMP + H+  (cytosol)

4. 1-Phosphatidyl-D-myo-inositol inositolphosphohydrolase, EC 3.1.4.3, 4.6.1.13
   H2O + 1-Phosphatidyl-myo-inositol <=> H+ + Inositol 1-phosphate + 1,2-Diacyl-sn-glycerol  (cytosol)